Biosynthesis of ansamycins in Gluconacetobacter diazotrophicus (strain ATCC 49037 / DSM 5601 / PAl5)
Subsystem of Path2Models BMID000000141568, a genome-scale metabolic model of Gluconacetobacter diazotrophicus (strain ATCC 49037 / DSM 5601 / PAl5). It holds 1 reaction and 5 genes.
The model assigns no subsystems; reactions are grouped by the KEGG pathway of their KEGG reaction, so a group may be only a fragment of its pathway. Arrows are two-way because the pipeline did not curate directions.

1. sedoheptulose-7-phosphate:D-glyceraldehyde-3-phosphate glycolaldehydetransferase, EC 2.2.1.-, 2.2.1.1
   sedoheptulose 7-phosphate(2-) + 1-deoxy-1-imino-D-erythrose 4-phosphate <-> 3-amino-3-deoxy-D-fructose 6-phosphate + D-ribose 5-phosphate  (intracellular)
   Genes: GDI_0241 or GDI_0285 or GDI_2301 or GDI_3010 or GDI_3011
   KEGG R06590